CoA synthesis in Parabacteroides sp. 20_3
Subsystem of Bacteroides sp. 20_3 (Tharos-ux/miscoto_tp), a genome-scale metabolic model of Parabacteroides sp. 20_3. It holds 10 reactions and 9 genes.

1. acyl-carrier protein synthase (ACPS1), EC 2.7.8.7
   Coenzyme A + apoprotein -> proton + acyl carrier protein + adenosine 3',5'-bismonophosphate(4-)  (cytosol)

2. 3-methyl-2-oxobutanoate hydroxymethyltransferase (MOHMT), EC 2.1.2.11
   Water + 3-methyl-2-oxobutanoate + 5,10-Methylenetetrahydrofolate -> 5,6,7,8-Tetrahydrofolate + 2-Dehydropantoate  (cytosol)
   Genes: 0000000.0.peg.2984

3. 2 dehydropantoate 2 reductase (DPRr), EC 1.1.1.169
   proton + Nicotinamide adenine dinucleotide phosphate - reduced + 2-Dehydropantoate <-> Nicotinamide adenine dinucleotide phosphate + (R)-Pantoate  (cytosol)
   Genes: 0000000.0.peg.1568 or 0000000.0.peg.3950

4. pantothenate synthase (PANTS), EC 6.3.2.1
   ATP + beta-alanine + (R)-Pantoate -> proton + Diphosphate + AMP + (R)-Pantothenate  (cytosol)
   Genes: 0000000.0.peg.1131

5. pantothenate kinase (PNTK), EC 2.7.1.33
   ATP + (R)-Pantothenate -> proton + ADP + D-4'-Phosphopantothenate  (cytosol)
   Genes: 0000000.0.peg.1098 or 0000000.0.peg.4406

6. phosphopantothenate-cysteine ligase (PPNCL3), EC 3.1.3.4
   ATP + L-cysteine + D-4'-Phosphopantothenate -> proton + Diphosphate + AMP + N-((R)-4-Phosphopantothenoyl)-L-cysteine  (cytosol)
   Genes: 0000000.0.peg.3095

7. phosphopantothenoylcysteine decarboxylase (PPCDC), EC 4.1.1.36
   proton + N-((R)-4-Phosphopantothenoyl)-L-cysteine -> carbon dioxide + Pantetheine 4'-phosphate  (cytosol)
   Genes: 0000000.0.peg.3095

8. Phosphopantetheine adenylyltransferase (EC 2.7.7.3) (PTPAT)
   proton + ATP + Pantetheine 4'-phosphate -> Diphosphate + Dephospho-CoA  (cytosol)
   Genes: 0000000.0.peg.219

9. dephospho-CoA kinase (DPCOAK), EC 2.7.1.24
   ATP + Dephospho-CoA -> proton + Coenzyme A + ADP  (cytosol)
   Genes: 0000000.0.peg.1801

10. (R)-4-Phosphopantothenate:L-cysteine ligase EC:6.3.2.5 (r0671)
   CTP + L-cysteine + D-4'-Phosphopantothenate -> proton + Diphosphate + CMP + N-((R)-4-Phosphopantothenoyl)-L-cysteine  (cytosol)
   Genes: 0000000.0.peg.3095

Genes: 0000000.0.peg.1801, 0000000.0.peg.1568, 0000000.0.peg.3950, 0000000.0.peg.2984, 0000000.0.peg.1131, 0000000.0.peg.1098, 0000000.0.peg.4406, 0000000.0.peg.3095, 0000000.0.peg.219